# De Novo Triacylglycerol Biosynthesis TG(24:0/18:0/18:2(9Z,12Z)) (SMP0020144, PW021019)

Organism: Homo sapiens
Category: Metabolic

## Summary
A triglyceride (TG, triacylglycerol, TAG, or triacylglyceride) is an ester derived from glycerol and three fatty acids. Triglycerides are the main constituents of body fat in humans and other animals, as well as vegetable fat. They are also present in the blood to enable the bidirectional transference of adipose fat and blood glucose from the liver, and are a major component of human skin oils. (Wikipedia) De novo biosynthesis of triglycerides is also known as the phosphatidic acid pathway, and it is mainly associated with the liver and adipose tissue. All membrane-localized enzymes are coloured dark green in the image. First, dihydroxyacetone phosphate (or glycerone phosphate) from glycolysis is used by the cytosolic enzyme glycerol-3-phosphate dehydrogenase [NAD(+)] to synthesize sn-glycerol 3-phosphate. Second, the mitochondrial outer membrane enzyme glycerol-3-phosphate acyltransferase esterifies an acyl-group to the sn-1 position of sn-glycerol 3-phosphate to form 1-acyl-sn-glycerol 3-phosphate (lysophosphatidic acid or LPA). The next three steps are localized to the endoplasmic reticulum membrane. The enzyme 1-acyl-sn-glycerol-3-phosphate acyltransferase converts LPA into phosphatidic acid (1,2-diacyl-sn-glycerol 3-phosphate) by esterifying an acyl-group to the sn-2 position of the glycerol backbone. Next, magnesium-dependent phosphatidate phosphatase catalyzes the conversion of phosphatidic acid into diacylglycerol. Last, the enzyme diacylglycerol O-acyltransferase synthesizes triacylglycerol from diacylglycerol and a fatty acyl-CoA.

## Reactions
1. NADH + Dihydroxyacetone phosphate + Hydrogen Ion => NAD + Glycerol 3-phosphate; catalysed by Glycerol-3-phosphate dehydrogenase [NAD(+)], cytoplasmic (GPD1)
2. Tetracosanoyl-CoA + Glycerol 3-phosphate => Coenzyme A + LPA(24:0/0:0); catalysed by Glycerol-3-phosphate acyltransferase 1, mitochondrial (GPAM)
3. Stearoyl-CoA + LPA(24:0/0:0) => Coenzyme A + PA(24:0/18:0); catalysed by 1-acyl-sn-glycerol-3-phosphate acyltransferase alpha (AGPAT1)
4. Water + PA(24:0/18:0) => DG(24:0/18:0/0:0) + Phosphate; catalysed by Phosphatidate phosphatase LPIN1 (LPIN1)
5. Linoleoyl-CoA + DG(24:0/18:0/0:0) => Coenzyme A + TG(24:0/18:0/18:2(9Z,12Z)); catalysed by Diacylglycerol O-acyltransferase 1 (DGAT1)

## Linked pathways
Glycolysis via Dihydroxyacetone phosphate

## Proteins
Glycerol-3-phosphate acyltransferase 1, mitochondrial (GPAM, Q9HCL2); Glycerol-3-phosphate dehydrogenase [NAD(+)], cytoplasmic (GPD1, P21695); 1-acyl-sn-glycerol-3-phosphate acyltransferase alpha (AGPAT1, Q99943); Diacylglycerol O-acyltransferase 1 (DGAT1, O75907); Phosphatidate phosphatase LPIN1 (LPIN1, Q14693)

## Metabolites
Coenzyme A; DG(24:0/18:0/0:0); Dihydroxyacetone phosphate; Glycerol 3-phosphate; Hydrogen Ion; LPA(24:0/0:0); Linoleoyl-CoA; NAD; NADH; PA(24:0/18:0); Phosphate; Stearoyl-CoA; TG(24:0/18:0/18:2(9Z,12Z)); Tetracosanoyl-CoA; Water

## References
PMID 18238778, PMID 21873652, PMID 16214399, PMID 8944226, PMID 24549054, PMID 7772607, PMID 14702039, PMID 17974005